GCA_001729785.1 (dienerlab/2026_strain_course): L-lysine biosynthesis III
Organism: an organism or community that the file does not name
6 reactions and 8 genes.

1. meso-2,6-diaminoheptanedioate carboxy-lyase (L-lysine-forming) (rxn00313_c0), EC 4.1.1.20
   H+ + meso-2,6-Diaminopimelate => CO2 + L-Lysine  (cytosol)
   Genes: CP017183_1_3483

2. ATP:L-aspartate 4-phosphotransferase (rxn00337_c0), EC 2.7.2.4
   ATP + L-Aspartate <=> ADP + 4-Phospho-L-aspartate  (cytosol)
   Genes: CP017183_1_272 or CP017183_1_4194 or CP017183_1_638

3. L-Aspartate-4-semialdehyde:NADP+ oxidoreductase (phosphorylating) (rxn01643_c0), EC 1.2.1.11
   Phosphate + NADP + L-Aspartate4-semialdehyde <=> H+ + NADPH + 4-Phospho-L-aspartate  (cytosol)
   Genes: CP017183_1_3003 or CP017183_1_4015

4. L-Aspartate-4-semialdehyde hydro-lyase (adding pyruvate and cyclizing) (rxn01644_c0), EC 4.3.3.7
   Pyruvate + L-Aspartate4-semialdehyde => H2O + H+ + (2S,4S)-4-Hydroxy-2,3,4,5-tetrahydrodipicolinate  (cytosol)
   Genes: CP017183_1_3080

5. 2,3,4,5-Tetrahydrodipicolinate:NAD+ oxidoreductase (rxn02928_c0), EC 1.17.1.8
   H+ + NADH + (2S,4S)-4-Hydroxy-2,3,4,5-tetrahydrodipicolinate => H2O + NAD + tetrahydrodipicolinate  (cytosol)
   Genes: CP017183_1_658

6. 2,3,4,5-Tetrahydrodipicolinate:NADP+ oxidoreductase (rxn02929_c0), EC 1.17.1.8
   H+ + NADPH + (2S,4S)-4-Hydroxy-2,3,4,5-tetrahydrodipicolinate => H2O + NADP + tetrahydrodipicolinate  (cytosol)
   Genes: CP017183_1_658